SRR9275227.asm1 (Gibbons-Lab/2021_microbiome_course_data): Nucleotide Metabolism
Organism: an organism or community that the file does not name
14 reactions and 14 genes.
The model file names no subsystems; reactions are grouped by the subsystem or pathway that their identifiers have in BiGG, VMH, KEGG or MetaCyc, so a group may be only a fragment of its pathway.

1. Adenylate kinase (Inorganic triphosphate), EC 2.7.4.3
   AMP + Inorganic triphosphate <-> ADP + Diphosphate  (cytosol)
   Genes: k141_72_83

2. Adenylate kinase (Inorganic triphosphate)
   AMP + Inorganic triphosphate <-> ADP + Diphosphate  (cytosol)
   Genes: k141_72_83

3. ADPribose diphosphatase
   ADPribose + H2O -> AMP + Alpha-D-Ribose 5-phosphate + 2 H+  (cytosol)
   Genes: k141_38_27

4. NCAIR synthetase and NCAIR mutase
   5-amino-1-(5-phospho-D-ribosyl)imidazole + ATP + Bicarbonate -> 5-amino-1-(5-phospho-D-ribosyl)imidazole-4-carboxylate + ADP + H+ + Phosphate  (cytosol)
   Genes: k141_38_173 and k141_38_174

5. Aspartate carbamoyltransferase
   L-Aspartate + Carbamoyl phosphate -> N-Carbamoyl-L-aspartate + H+ + Phosphate  (cytosol)
   Genes: k141_70_45

6. ATP pyridoxal 5'-phosphotransferase
   ATP + Pyridoxamine -> ADP + Pyridoxamine 5'-phosphate + H+  (cytosol)
   Genes: k141_2_144

7. CTP synthase  NH3, EC 6.3.4.2
   ATP + Ammonium + UTP -> ADP + CTP + 2 H+ + Phosphate  (cytosol)
   Genes: k141_45_66

8. Cytidylate kinase (dCMP,dGTP)
   Cytidine + DGTP <-> CMP + DGDP + H+  (cytosol)

9. Dihydoorotic acid dehydrogenase NAD
   (S)-Dihydroorotate + NAD+ -> H+ + NADH + Orotate  (cytosol)
   Genes: k141_70_40 and k141_70_41

10. Glutamyl-tRNA synthetase
   ATP + L-Glutamate + TRNA (Glu) -> AMP + L-Glutamyl-tRNA(Glu) + Diphosphate  (cytosol)
   Genes: k141_41_2

11. 5-Methylcytosine aminohydrolase, EC 3.5.4.1
   5-Methylcytosine + H2O + H+ -> Ammonium + Thymine  (cytosol)
   Genes: k141_2_42 or k141_3_18

12. NAD kinase dTTP
   DTTP + NAD+ <-> DTDP + NADP+ + H+  (cytosol)
   Genes: k141_38_84

13. Purine-nucleoside phosphorylase (Xanthosine)
   Phosphate + Xanthosine <-> Alpha-D-Ribose 1-phosphate + Xanthine  (cytosol)

14. ITP cytidine 5'-phosphotransferase
   Cytidine + ITP -> CMP + IDP + H+  (cytosol)
   Genes: k141_36_25

Genes: k141_72_83, k141_38_27, k141_38_173, k141_38_174, k141_70_45, k141_2_144, k141_45_66, k141_70_40, k141_70_41, k141_41_2, k141_2_42, k141_3_18, k141_38_84, k141_36_25